# Pyruvate metabolism - Pseudomonas sp. NyZ201
KEGG pathway psny00620
Organism: Pseudomonas sp. NyZ201 (Prokaryotes > Bacteria > other Gammaproteobacteria > Pseudomonas)
Genes are placed on KEGG's reference pathway by orthology. The organism may not use every step.
Only part of this genome's gene assignments is listed here.
Class: Metabolism > Carbohydrate metabolism

## Reactions
* Pyruvate + Thiamin diphosphate => 2-(alpha-Hydroxyethyl)thiamine diphosphate. Pyruvate + Thiamin diphosphate <=> 2-(alpha-Hydroxyethyl)thiamine diphosphate + CO2 (R00014, EC 1.2.4.1). Catalysed by pyruvate dehydrogenase E1 component: aceE (ACPFMA_02185).
* 2-(alpha-Hydroxyethyl)thiamine diphosphate + Enzyme N6-(lipoyl)lysine <=> [Dihydrolipoyllysine-residue acetyltransferase] S-acetyldihydrolipoyllysine + Thiamin diphosphate (R03270, EC 1.2.4.1). Catalysed by pyruvate dehydrogenase E1 component: aceE.
* Enzyme N6-(dihydrolipoyl)lysine <=> Enzyme N6-(lipoyl)lysine. Enzyme N6-(dihydrolipoyl)lysine + NAD+ <=> Enzyme N6-(lipoyl)lysine + NADH + H+ (R07618, EC 1.8.1.4). Catalysed by dihydrolipoyl dehydrogenase: lpdA (ACPFMA_19030), lpdA (ACPFMA_20045), lpdA (ACPFMA_28495).
* Phosphoenolpyruvate => Oxaloacetate. Orthophosphate + Oxaloacetate <=> H2O + Phosphoenolpyruvate + CO2 (R00345, EC 4.1.1.31). Catalysed by phosphoenolpyruvate carboxylase: ppc (ACPFMA_22835).
* Acetyl-CoA <=> Acetyl phosphate. Acetyl-CoA + Orthophosphate <=> CoA + Acetyl phosphate (R00230, EC 2.3.1.8). Catalysed by phosphate acetyltransferase: pta (ACPFMA_24460).
* Phosphoenolpyruvate => Pyruvate. ATP + Pyruvate <=> ADP + Phosphoenolpyruvate (R00200, EC 2.7.1.40). Catalysed by pyruvate kinase: pyk (ACPFMA_05620), pyk (ACPFMA_19490).
* Acetyl-CoA => Acetoacetyl-CoA. 2 Acetyl-CoA <=> CoA + Acetoacetyl-CoA (R00238, EC 2.3.1.9). Catalysed by acetyl-CoA C-acetyltransferase: ACPFMA_16115.
* Pyruvate => Oxaloacetate. ATP + Pyruvate + HCO3- <=> ADP + Orthophosphate + Oxaloacetate (R00344, EC 6.4.1.1). Catalysed by pyruvate carboxylase subunit B: oadA (ACPFMA_28375).
* Acetyl-CoA => Malonyl-CoA. ATP + Acetyl-CoA + HCO3- <=> ADP + Orthophosphate + Malonyl-CoA (R00742, EC 6.4.1.2). Catalysed by acetyl-CoA carboxylase carboxyl transferase subunit beta: accD (ACPFMA_08245).
* Acetyl-CoA => alpha-Isopropylmalate. alpha-Isopropylmalate + CoA <=> Acetyl-CoA + 3-Methyl-2-oxobutanoic acid + H2O (R01213, EC 2.3.3.13). Catalysed by 2-isopropylmalate synthase: leuA (ACPFMA_23340).
* Oxaloacetate <=> Phosphoenolpyruvate. ATP + Oxaloacetate <=> ADP + Phosphoenolpyruvate + CO2 (R00341, EC 4.1.1.49). Catalysed by phosphoenolpyruvate carboxykinase (ATP): ACPFMA_27685.
* Phosphoenolpyruvate => Pyruvate. Nucleoside triphosphate + Pyruvate <=> NDP + Phosphoenolpyruvate (R02320, EC 2.7.1.40). Catalysed by pyruvate kinase: pyk.
* (S)-Malate <=> Fumarate. (S)-Malate <=> Fumarate + H2O (R01082, EC 4.2.1.2). Catalysed by fumarate hydratase, class I: ACPFMA_05610.
* (S)-Lactate => Pyruvate. (S)-Lactate + 2 Ferricytochrome c <=> Pyruvate + 2 Ferrocytochrome c + 2 H+ (R00196, EC 1.1.2.3). Catalysed by L-lactate dehydrogenase (cytochrome): lldD (ACPFMA_03980).
* Acetaldehyde <=> Acetate. Acetaldehyde + NADP+ + H2O <=> Acetate + NADPH + H+ (R00711, EC 1.2.1.-). Catalysed by aldehyde dehydrogenase: exaC (ACPFMA_03465), exaC (ACPFMA_09670).
* Ethanol <=> Acetaldehyde. Ethanol + NAD+ <=> Acetaldehyde + NADH + H+ (R00754, EC 1.1.1.1). Catalysed by alcohol dehydrogenase, propanol-preferring: ACPFMA_21170.
* Methylglyoxal => Pyruvate. Methylglyoxal + NAD+ + H2O <=> Pyruvate + NADH + H+ (R00203, EC 1.2.1.22). Catalysed by lactaldehyde dehydrogenase / glycolaldehyde dehydrogenase: aldA (ACPFMA_18415).
* (S)-Lactaldehyde => (S)-Lactate. (S)-Lactaldehyde + NAD+ + H2O <=> (S)-Lactate + NADH + H+ (R01446, EC 1.2.1.22). Catalysed by lactaldehyde dehydrogenase / glycolaldehyde dehydrogenase: aldA.
* (R)-S-Lactoylglutathione <=> Methylglyoxal. (R)-S-Lactoylglutathione <=> Glutathione + Methylglyoxal (R02530, EC 4.4.1.5). Catalysed by lactoylglutathione lyase: gloA (ACPFMA_16645).
* Ethanol <=> Acetaldehyde. Ethanol + 2 Ferricytochrome c <=> 2 Ferrocytochrome c + Acetaldehyde + 2 H+ (R05198, EC 1.1.2.8). Catalysed by alcohol dehydrogenase (cytochrome c): exaA (ACPFMA_13985).
